Reactions with no subsystem in Prevotella sp. UBA7263 & UBA7283 & RUG423 & RUG136 & RUG144 (metagenomic species pangenome msp_1981) (part 3 of 3)
Subsystem of Gut microbiome atlas model msp_1981, a genome-scale metabolic model of Prevotella sp. UBA7263 & UBA7283 & RUG423 & RUG136 & RUG144 (metagenomic species pangenome msp_1981). It holds 443 reactions.

300. Lysophospholipase L1 (2-acylglycerophosphotidate, n-C16:0) (periplasm) (rxn08799), EC 3.1.1.5
   H2O + 1-hexadecanoyl-sn-glycerol 3-phosphate -> H+ + Glycerol-3-phosphate + Palmitate  (cytosol)

301. Lysophospholipase L1 (2-acylglycerophosphotidate, n-C16:1) (periplasm) (rxn08800), EC 3.1.1.5
   H2O + 1-hexadec-9-enoyl-sn-glycerol 3-phosphate -> H+ + Glycerol-3-phosphate + hexadecenoate  (cytosol)

302. fatty-acid-CoA ligase (hexadecenoate transport via vectoral Co-A coupling) (rxn08453), EC 6.2.1.3
   ATP + CoA + H+ + hexadecenoate -> PPi + AMP + Hexadecenoyl-CoA  (cytosol)

303. Lysophospholipase L1 (2-acylglycerophosphotidate, n-C18:0) (periplasm) (rxn08801), EC 3.1.1.5
   H2O + 1-octadecanoyl-sn-glycerol 3-phosphate -> H+ + Glycerol-3-phosphate + ocdca  (cytosol)

304. fatty-acid-CoA ligase (octadecanoate transport via vectoral Co-A coupling) (rxn08454), EC 6.2.1.3
   ATP + CoA + H+ + ocdca -> PPi + AMP + strcoa  (cytosol)

305. stearoyl-1-acylglycerol-3-phosphate O-acyltransferase (rxn10213), EC 2.3.1.51
   strcoa + 1-octadecanoyl-sn-glycerol 3-phosphate -> CoA + 1,2-dioctadecanoyl-sn-glycerol 3-phosphate  (cytosol)

306. Lysophospholipase L1 (2-acylglycerophosphotidate, n-C18:1) (periplasm) (rxn08802), EC 3.1.1.5
   H2O + 1-octadec-11-enoyl-sn-glycerol 3-phosphate -> H+ + Glycerol-3-phosphate + octadecenoate  (cytosol)

307. fatty-acid-CoA ligase (octadecenoate transport via vectoral Co-A coupling) (rxn08455), EC 6.2.1.3
   ATP + CoA + H+ + octadecenoate -> PPi + AMP + Octadecenoyl-CoA  (cytosol)

308. Lysophospholipase L1 (2-acylglycerophosphoethanolamine, n-C12:0) (periplasm) (rxn08803), EC 3.1.1.5
   H2O + 1-Acyl-sn-glycero-3-phosphoethanolamine dodecanoyl -> H+ + Glycerophosphoethanolamine + ddca  (cytosol)

309. Lysophospholipase L1 (2-acylglycerophosphoethanolamine, n-C14:0) (periplasm) (rxn08804), EC 3.1.1.5
   H2O + 1-Acyl-sn-glycero-3-phosphoethanolamine tetradecanoyl -> H+ + Glycerophosphoethanolamine + Myristic acid  (cytosol)

310. Lysophospholipase L1 (2-acylglycerophosphoethanolamine, n-C14:1) (periplasm) (rxn08805), EC 3.1.1.5
   H2O + 1-Acyl-sn-glycero-3-phosphoethanolamine tetradec-7-enoyl -> H+ + Glycerophosphoethanolamine + tetradecenoate  (cytosol)

311. Lysophospholipase L1 (2-acylglycerophosphoethanolamine, n-C16:0) (periplasm) (rxn08806), EC 3.1.1.5
   H2O + 1-Acyl-sn-glycero-3-phosphoethanolamine hexadecanoyl -> H+ + Palmitate + Glycerophosphoethanolamine  (cytosol)

312. Lysophospholipase L1 (2-acylglycerophosphoethanolamine, n-C16:1) (periplasm) (rxn08807), EC 3.1.1.5
   H2O + 1-Acyl-sn-glycero-3-phosphoethanolamine hexadec-9-enoyl -> H+ + Glycerophosphoethanolamine + hexadecenoate  (cytosol)

313. Lysophospholipase L1 (2-acylglycerophosphoethanolamine, n-C18:0) (periplasm) (rxn08808), EC 3.1.1.5
   H2O + H+ + L-2-Lysophosphatidylethanolamine -> Glycerophosphoethanolamine + ocdca  (cytosol)

314. Lysophospholipase L1 (2-acylglycerophosphoethanolamine, n-C18:1) (periplasm) (rxn08809), EC 3.1.1.5
   H2O + L-2-Lysophosphatidylethanolamine -> H+ + Glycerophosphoethanolamine + octadecenoate  (cytosol)

315. Lysophospholipase L1 (2-acylglycerophosphoglycerol, n-C12:0) (periplasm) (rxn08810), EC 3.1.1.5
   H2O + 1-Acyl-sn-glycero-3-phosphoglycerol dodecanoyl -> H+ + ddca + Glycerophosphoglycerol  (cytosol)

316. Glycerophosphodiester phosphodiesterase (Glycerophosphoglycerol) (rxn08669), EC 3.1.4.46
   H2O + Glycerophosphoglycerol -> Glycerol-3-phosphate + Glycerol  (cytosol)

317. Lysophospholipase L1 (2-acylglycerophosphoglycerol, n-C14:0) (periplasm) (rxn08811), EC 3.1.1.5
   H2O + 1-Acyl-sn-glycero-3-phosphoglycerol tetradecanoyl -> H+ + Glycerophosphoglycerol + Myristic acid  (cytosol)

318. Lysophospholipase L1 (2-acylglycerophosphoglycerol, n-C14:1) (periplasm) (rxn08812), EC 3.1.1.5
   H2O + 1-Acyl-sn-glycero-3-phosphoglycerol tetradec-7-enoyl -> H+ + Glycerophosphoglycerol + tetradecenoate  (cytosol)

319. Lysophospholipase L1 (2-acylglycerophosphoglycerol, n-C16:0) (periplasm) (rxn08813), EC 3.1.1.5
   H2O + 1-Acyl-sn-glycero-3-phosphoglycerol hexadecanoyl -> H+ + Palmitate + Glycerophosphoglycerol  (cytosol)

320. Lysophospholipase L1 (2-acylglycerophosphoglycerol, n-C16:1) (periplasm) (rxn08814), EC 3.1.1.5
   H2O + 1-Acyl-sn-glycero-3-phosphoglycerol hexadec-9-enoyl -> H+ + Glycerophosphoglycerol + hexadecenoate  (cytosol)

321. Lysophospholipase L1 (2-acylglycerophosphoglycerol, n-C18:0) (periplasm) (rxn08815), EC 3.1.1.5
   H2O + 1-Acyl-sn-glycero-3-phosphoglycerol octadecanoyl -> H+ + ocdca + Glycerophosphoglycerol  (cytosol)

322. Lysophospholipase L1 (2-acylglycerophosphoglycerol, n-C18:1) (periplasm) (rxn08816), EC 3.1.1.5
   H2O + 1-Acyl-sn-glycero-3-phosphoglycerol octadec-11-enoyl -> H+ + Glycerophosphoglycerol + octadecenoate  (cytosol)

323. Lysophospholipase L2 (2-acylglycerophosphotidate, n-C12:0) (rxn08817), EC 3.1.1.5
   H2O + 2-dodecanoyl-sn-glycerol 3-phosphate -> H+ + Glycerol-3-phosphate + ddca  (cytosol)

324. Lysophospholipase L2 (2-acylglycerophosphotidate, n-C14:0) (rxn08818), EC 3.1.1.5
   H2O + 2-tetradecanoyl-sn-glycerol 3-phosphate -> H+ + Glycerol-3-phosphate + Myristic acid  (cytosol)

325. Lysophospholipase L2 (2-acylglycerophosphotidate, n-C14:1) (rxn08819), EC 3.1.1.5
   H2O + 2-tetradec-7-enoyl-sn-glycerol 3-phosphate -> H+ + Glycerol-3-phosphate + tetradecenoate  (cytosol)

326. Lysophospholipase L2 (2-acylglycerophosphotidate, n-C16:0) (rxn08820), EC 3.1.1.5
   H2O + 2-hexadecanoyl-sn-glycerol 3-phosphate -> H+ + Glycerol-3-phosphate + Palmitate  (cytosol)

327. Lysophospholipase L2 (2-acylglycerophosphotidate, n-C16:1) (rxn08821), EC 3.1.1.5
   H2O + 2-hexadec-9-enoyl-sn-glycerol 3-phosphate -> H+ + Glycerol-3-phosphate + hexadecenoate  (cytosol)

328. Lysophospholipase L2 (2-acylglycerophosphotidate, n-C18:0) (rxn08822), EC 3.1.1.5
   H2O + 2-octadecanoyl-sn-glycerol 3-phosphate -> H+ + Glycerol-3-phosphate + ocdca  (cytosol)

329. Lysophospholipase L2 (2-acylglycerophosphotidate, n-C18:1) (rxn08823), EC 3.1.1.5
   H2O + 2-octadec-11-enoyl-sn-glycerol 3-phosphate -> H+ + Glycerol-3-phosphate + octadecenoate  (cytosol)

330. Lysophospholipase L2 (2-acylglycerophosphoethanolamine, n-C12:0) (rxn08838), EC 3.1.1.5
   H2O + 2-Acyl-sn-glycero-3-phosphoethanolamine dodecanoyl -> H+ + Glycerophosphoethanolamine + ddca  (cytosol)

331. Lysophospholipase L2 (2-acylglycerophosphoethanolamine, n-C14:0) (rxn08839), EC 3.1.1.5
   H2O + 2-Acyl-sn-glycero-3-phosphoethanolamine tetradecanoyl -> H+ + Glycerophosphoethanolamine + Myristic acid  (cytosol)

332. Lysophospholipase L2 (2-acylglycerophosphoethanolamine, n-C14:1) (rxn08840), EC 3.1.1.5
   H2O + 2-Acyl-sn-glycero-3-phosphoethanolamine tetradec-7-enoyl -> H+ + Glycerophosphoethanolamine + tetradecenoate  (cytosol)

333. Lysophospholipase L2 (2-acylglycerophosphoethanolamine, n-C16:0) (rxn08841), EC 3.1.1.5
   H2O + 2-Acyl-sn-glycero-3-phosphoethanolamine (n-C16:0) -> H+ + Palmitate + Glycerophosphoethanolamine  (cytosol)

334. Lysophospholipase L2 (2-acylglycerophosphoethanolamine, n-C16:1) (rxn08842), EC 3.1.1.5
   H2O + 2-Acyl-sn-glycero-3-phosphoethanolamine hexadec-9-enoyl -> H+ + Glycerophosphoethanolamine + hexadecenoate  (cytosol)

335. Lysophospholipase L2 (2-acylglycerophosphoethanolamine, n-C18:0) (rxn08843), EC 3.1.1.5
   H2O + 2-Acyl-sn-glycero-3-phosphoethanolamine (n-C18:0) -> H+ + Glycerophosphoethanolamine + ocdca  (cytosol)

336. Lysophospholipase L2 (2-acylglycerophosphoethanolamine, n-C18:1) (rxn08844), EC 3.1.1.5
   H2O + 2-Acyl-sn-glycero-3-phosphoethanolamine octadec-11-enoyl -> H+ + Glycerophosphoethanolamine + octadecenoate  (cytosol)

337. Lysophospholipase L2 (2-acylglycerophosphoglycerol, n-C12:0) (rxn08845), EC 3.1.1.5
   H2O + 2-Acyl-sn-glycero-3-phosphoglycerol dodecanoyl -> H+ + ddca + Glycerophosphoglycerol  (cytosol)

338. Lysophospholipase L2 (2-acylglycerophosphoglycerol, n-C14:0) (rxn08846), EC 3.1.1.5
   H2O + 2-Acyl-sn-glycero-3-phosphoglycerol tetradecanoyl -> H+ + Glycerophosphoglycerol + Myristic acid  (cytosol)

339. Lysophospholipase L2 (2-acylglycerophosphoglycerol, n-C14:1) (rxn08847), EC 3.1.1.5
   H2O + 2-Acyl-sn-glycero-3-phosphoglycerol tetradec-7-enoyl -> H+ + Glycerophosphoglycerol + tetradecenoate  (cytosol)

340. Lysophospholipase L2 (2-acylglycerophosphoglycerol, n-C16:0) (rxn08848), EC 3.1.1.5
   H2O + 2-Acyl-sn-glycero-3-phosphoglycerol hexadecanoyl -> H+ + Palmitate + Glycerophosphoglycerol  (cytosol)

341. Lysophospholipase L2 (2-acylglycerophosphoglycerol, n-C16:1) (rxn08849), EC 3.1.1.5
   H2O + 2-Acyl-sn-glycero-3-phosphoglycerol hexadec-9-enoyl -> H+ + Glycerophosphoglycerol + hexadecenoate  (cytosol)

342. Lysophospholipase L2 (2-acylglycerophosphoglycerol, n-C18:0) (rxn08850), EC 3.1.1.5
   H2O + 2-Acyl-sn-glycero-3-phosphoglycerol octadecanoyl -> H+ + ocdca + Glycerophosphoglycerol  (cytosol)

343. Lysophospholipase L2 (2-acylglycerophosphoglycerol, n-C18:1) (rxn08851), EC 3.1.1.5
   H2O + 2-Acyl-sn-glycero-3-phosphoglycerol octadec-11-enoyl -> H+ + Glycerophosphoglycerol + octadecenoate  (cytosol)

344. Lysyl-tRNA synthetase (rxn08857), EC 6.1.1.6
   ATP + L-Lysine + H+ + tRNA(Lys) -> PPi + AMP + L-Lysine-tRNA (Lys)  (cytosol)

345. murein L,D-carboxypeptidase (murein5px4p) (periplasm) (rxn08926), EC 3.4.17.13
   H2O + two disacharide linked murein units, pentapeptide crosslinked tetrapeptide (A2pm->D-ala) (middle of chain) <-> Ala-Ala + two disacharide linked murein units, tripeptide crosslinked tetrapeptide (A2pm->D-ala) (middle of chain)  (cytosol)

346. murein L,D-carboxypeptidase (murein5p5p) (periplasm) (rxn08928), EC 3.4.17.13
   H2O + two linked disacharide pentapeptide murein units (uncrosslinked, middle of chain) <-> Ala-Ala + two linked disacharide pentapeptide and tripeptide murein units (uncrosslinked, middle of chain)  (cytosol)

347. murein L,D-carboxypeptidase (murein5px3p) (periplasm) (rxn08930), EC 3.4.17.13
   H2O + two disacharide linked murein units, pentapeptide corsslinked tripeptide (A2pm->A2pm) (middle of chain) <-> Ala-Ala + two disacharide linked murein units, tripeptide crosslinked tripeptide (A2pm->A2pm) (middle of chain)  (cytosol)

348. 5'-nucleotidase (dIMP) (rxn09010), EC 3.1.3.5
   H2O + dIMP -> Phosphate + H+ + Deoxyinosine  (cytosol)

349. Nucleoside triphosphate tripolyhydrolase (rxn09016), EC 3.1.5.1
   H2O + GTP -> H+ + Guanosine + Triphosphate  (cytosol)

350. polyphosphate kinase (rxn09176), EC 2.7.4.1
   ATP + Phosphate + H+ <-> ADP + PPi  (cytosol)

351. UDP-N-acetyl-D-galactosamine pyrophosphohydrolase (periplasm) (rxn09340), EC 3.6.1.45
   H2O + UDP-N-acetyl-D-galactosamine -> UMP + N-Acetyl-D-galactosamine 1-phosphate  (cytosol)

352. N-acetyl-D-galactosamine 1-phosphatase (periplasm) (rxn08035), EC 3.1.3.10
   H2O + N-Acetyl-D-galactosamine 1-phosphate -> Phosphate + H+ + N-Acetyl-D-chondrosamine  (cytosol)

353. UDP-N-acetyl-D-glucosamine pyrophosphohydrolase (periplasm) (rxn09341), EC 3.6.1.45
   H2O + UDP-N-acetylglucosamine -> UMP + N-Acetyl-D-glucosamine1-phosphate  (cytosol)

354. UDPgalactose pyrophosphohydrolase (rxn09348), EC 3.6.1.45
   H2O + UDP-galactose -> UMP + D-Galactose 1-phosphate  (cytosol)

355. D-galactose 1-phosphatase (rxn08571), EC 3.1.3.10
   H2O + D-Galactose 1-phosphate -> Phosphate + H+ + Galactose  (cytosol)

356. UDP-D-glucuronate pyrophosphohydrolase (periplasm) (rxn09355), EC 3.6.1.45
   H2O + UDPglucuronate -> UMP + D-Glucuronate 1-phosphate  (cytosol)

357. 1,4-alpha-glucan branching enzyme (rxn09399), EC 2.4.1.18
   Amylose <-> Glycogen  (cytosol)

358. cpd00155 phosphorylase (rxn05740), EC 2.4.1.1
   Phosphate + H+ + Glycogen <-> Glucose-1-phosphate + glycogen(n-1)  (cytosol)

359. glycogen phosphorylase (rxn10363), EC 2.4.1.1
   Phosphate + H+ + branching glycogen <-> Glucose-1-phosphate + glycogen(n-1)branch  (cytosol)

360. glycogen synthase (ADPGlc) (rxn08615), EC 2.4.1.21
   ADPglucose + glycogen(n-1) <-> ADP + Glycogen  (cytosol)

361. 1,4-alpha-glucan branching enzyme (glycogen -> bglycogen) (rxn08605), EC 2.4.1.18
   Glycogen <-> branching glycogen  (cytosol)

362. glycogen synthase (UDPGlc) (rxn09398), EC 2.4.1.11
   UDP-glucose + glycogen(n-1) <-> UDP + Glycogen  (cytosol)

363. glutamate-5-semialdehyde dehydrogenase (rxn09412), EC 1.2.1.41
   NADH + L-Glutamyl 5-phosphate <-> NAD + Phosphate + L-Glutamate5-semialdehyde  (cytosol)

364. fatty-acid--CoA ligase (n-C26:0), peroxisomal (rxn09445), EC 6.2.1.3
   ATP + CoA + H+ + hexacosanoate -> PPi + AMP + Hexacosanoyl-CoA  (cytosol)

365. fatty-acid--CoA ligase (n-C24:0), peroxisomal (rxn09446), EC 6.2.1.3
   ATP + CoA + H+ + tetracosanoate -> PPi + AMP + Lignoceroyl-CoA  (cytosol)

366. fatty-acid--CoA ligase (octadecynoate) (rxn09447), EC 6.2.1.3
   ATP + CoA + H+ + octadecynoate -> PPi + AMP + Octadecynoyl-CoA  (cytosol)

367. 3-hydroxyacyl-CoA dehydratase (3-hydroxyhexacosyl-CoA), peroxisomal (rxn09473), EC 4.2.1.17
   H2O + trans-Hexacos-2-enoyl-CoA <-> (S)-3-Hydroxyhexacosyl-CoA  (cytosol)

368. NADH dehydrogenase, mitochondrial (rxn09523), EC 1.6.99.3
   NADH + H+ + Ubiquinone-6 -> NAD + Ubiquinol-6  (cytosol)

369. 4-amino-5-hydroxymethyl-2-methylpyrimidine synthetase (rxn09633)
   AIR -> Phosphate + Glycolaldehyde + Toxopyrimidine  (cytosol)

370. Spermidine acetyltransferase (spermine) (rxn09949), EC 2.3.1.57
   2 Acetyl-CoA + Spermine -> 2 CoA + 2 H+ + N1,N12-Diacetylspermine  (cytosol)

371. alpha-amylase (rxn09952), EC 3.2.1.1
   Starch <-> Dextrin  (cytosol)

372. alpha-N-arabinofuranosidase (rxn09988), EC 3.2.1.55
   2 H2O + Arabinan <-> 3 L-Arabinose  (cytosol)

373. xylan 1,4-beta-xylosidase (rxn09995), EC 3.2.1.37
   H2O + 1,4-beta-D-Xylan <-> Xylose  (cytosol)

374. b-ketoacyl synthetase (Anteiso-C17:1) (rxn10026), EC 2.3.1.41
   11 NADPH + 16 H+ + 6 Malonyl-CoA + 2-Methylbutyryl-CoA <-> 5 H2O + 11 NADP + 7 CoA + 6 CO2 + Fatty acid (Anteiso-C17:1)  (cytosol)

375. fatty-acid--CoA ligase (anteiso-C17:1) (rxn10020), EC 6.2.1.3
   ATP + CoA + Fatty acid (Anteiso-C17:1) -> PPi + AMP + Anteiso-C17:1 CoA  (cytosol)

376. b-ketoacyl synthetase (n-C18:0) (rxn10029), EC 2.3.1.41
   16 NADPH + Acetyl-CoA + 23 H+ + 8 Malonyl-CoA -> 7 H2O + 16 NADP + 9 CoA + 8 CO2 + ocdca  (cytosol)

377. b-ketoacyl synthetase (n-C18:1) (rxn10030), EC 2.3.1.41
   15 NADPH + Acetyl-CoA + 22 H+ + 8 Malonyl-CoA -> 7 H2O + 15 NADP + 9 CoA + 8 CO2 + octadecenoate  (cytosol)

378. b-ketoacyl synthetase (Iso-C16:1) (rxn10034), EC 2.3.1.41
   11 NADPH + 16 H+ + 6 Malonyl-CoA + Isobutyryl-CoA <-> 5 H2O + 11 NADP + 7 CoA + 6 CO2 + Fatty acid (Iso-C16:1)  (cytosol)

379. fatty-acid--CoA ligase (Iso-C16:1) (rxn10019), EC 6.2.1.3
   ATP + CoA + Fatty acid (Iso-C16:1) -> PPi + AMP + Iso-C16:1 CoA  (cytosol)

380. b-ketoacyl synthetase (n-C16:1) (rxn10036), EC 2.3.1.41
   13 NADPH + Acetyl-CoA + 19 H+ + 7 Malonyl-CoA -> 6 H2O + 13 NADP + 8 CoA + 7 CO2 + hexadecenoate  (cytosol)

381. b-ketoacyl synthetase (Iso-C17:1) (rxn10038), EC 2.3.1.41
   11 NADPH + 16 H+ + 6 Malonyl-CoA + Isovaleryl-CoA <-> 5 H2O + 11 NADP + 7 CoA + 6 CO2 + Fatty acid (Iso-C17:1)  (cytosol)

382. fatty-acid--CoA ligase (Iso-C17:1) (rxn10021), EC 6.2.1.3
   ATP + CoA + Fatty acid (Iso-C17:1) -> PPi + AMP + Iso-C17:1 CoA  (cytosol)

383. dCMP deaminase (CMP) (rxn10054), EC 3.5.4.12
   H2O + CMP + H+ -> NH3 + UMP  (cytosol)

384. NAD kinase (GTP) (rxn10056), EC 2.7.1.23
   NAD + GTP -> NADP + GDP  (cytosol)

385. NAD kinase (dGTP) (rxn10058), EC 2.7.1.23
   NAD + dGTP -> NADP + dGDP  (cytosol)

386. NAD kinase (dTTP) (rxn10060), EC 2.7.1.23
   NAD + TTP -> NADP + dTDP  (cytosol)

387. cob(I)alamin adenosyltransferase (rxn10091), EC 2.5.1.17
   H2O + ATP + Cbl <-> Phosphate + PPi + Calomide  (cytosol)

388. Phosphatidylglycerol phosphate phosphatase (Ecoli) (rxn10107), EC 3.1.3.27
   H2O + Phosphatidylglycerophosphate -> Phosphate + H+ + Phospatidylglycerol (Ecoli)  (cytosol)

389. CDP-glycerol:poly(glycerophosphate) glycerophosphotransferase (rxn10192), EC 2.7.8.12
   45 CDPglycerol + N-Acetyl-beta-D-mannosaminyl-1,4-N-acetyl-D- glucosaminyldiphosphoundecaprenol -> 45 CMP + Prenol-45n teichoic acid  (cytosol)

390. Poly(glycerol-phosphate) alpha-glucosyltransferase (rxn10193), EC 2.4.1.52
   45 UDP-glucose + Prenol-45n teichoic acid -> 45 UDP + Prenol-45n teichoic acid-glucose substituted  (cytosol)

391. palmitoyl-1-acylglycerol-3-phosphate O-acyltransferase (rxn10211), EC 2.3.1.51
   Palmitoyl-CoA + 1-hexadecanoyl-sn-glycerol 3-phosphate -> CoA + 1,2-dihexadecanoyl-sn-glycerol 3-phosphate  (cytosol)

392. myristoyl-1-acylglycerol-3-phosphate O-acyltransferase (rxn10212), EC 2.3.1.51
   Myristoyl-CoA + 1-tetradecanoyl-sn-glycerol 3-phosphate -> CoA + 1,2-ditetradecanoyl-sn-glycerol 3-phosphate  (cytosol)

393. isoheptadecanoyl-phosphatidylserine decarboxylase (rxn10232), EC 4.1.1.65
   CO2 + Diisoheptadecanoylphosphatidylethanolamine -> 2 H+ + Diisoheptadecanoylphosphatidylserine  (cytosol)

394. anteisoheptadecanoyl-phosphatidylserine decarboxylase (rxn10233), EC 4.1.1.65
   CO2 + Dianteisoheptadecanoylphosphatidylethanolamine -> 2 H+ + Dianteisoheptadecanoylphosphatidylserine  (cytosol)

395. isotetradecanoyl-phosphatidylserine decarboxylase (rxn10234), EC 4.1.1.65
   CO2 + Diisotetradecanoylphosphatidylethanolamine -> 2 H+ + Diisotetradecanoylphosphatidylserine  (cytosol)

396. isopentadecanoyl-phosphatidylserine decarboxylase (rxn10235), EC 4.1.1.65
   CO2 + Diisopentadecanoylphosphatidylethanolamine -> 2 H+ + Diisopentadecanoylphosphatidylserine  (cytosol)

397. anteisopentadecanoyl-phosphatidylserine decarboxylase (rxn10236), EC 4.1.1.65
   CO2 + Dianteisopentadecanoylphosphatidylethanolamine -> 2 H+ + Dianteisopentadecanoylphosphatidylserine  (cytosol)

398. isohexadecanoyl-phosphatidylserine decarboxylase (rxn10237), EC 4.1.1.65
   CO2 + Diisohexadecanoylphosphatidylethanolamine -> 2 H+ + Diisohexadecanoylphosphatidylserine  (cytosol)

399. isoheptadecanoyl-Diacylglycerol kinase (rxn10253), EC 2.7.1.107
   ATP + 1,2-Diisoheptadecanoyl-sn-glycerol -> ADP + 1,2-diisoheptadecanoyl-sn-glycerol 3-phosphate  (cytosol)

400. anteisoheptadecanoyl-Diacylglycerol kinase (rxn10254), EC 2.7.1.107
   ATP + 1,2-Dianteisoheptadecanoyl-sn-glycerol -> ADP + 1,2-dianteisoheptadecanoyl-sn-glycerol 3-phosphate  (cytosol)

401. isotetradecanoyl-Diacylglycerol kinase (rxn10255), EC 2.7.1.107
   ATP + 1,2-Diisotetradecanoyl-sn-glycerol -> ADP + 1,2-diisotetradecanoyl-sn-glycerol 3-phosphate  (cytosol)

402. isopentadecanoyl-Diacylglycerol kinase (rxn10256), EC 2.7.1.107
   ATP + 1,2-Diisopentadecanoyl-sn-glycerol -> ADP + 1,2-diisopentadecanoyl-sn-glycerol 3-phosphate  (cytosol)

403. anteisopentadecanoyl-Diacylglycerol kinase (rxn10257), EC 2.7.1.107
   ATP + 1,2-Dianteisopentadecanoyl-sn-glycerol -> ADP + 1,2-dianteisopentadecanoyl-sn-glycerol 3-phosphate  (cytosol)

404. isohexadecanoyl-Diacylglycerol kinase (rxn10258), EC 2.7.1.107
   ATP + 1,2-Diisohexadecanoyl-sn-glycerol -> ADP + 1,2-diisohexadecanoyl-sn-glycerol 3-phosphate  (cytosol)

405. palmitoyl-lipoteichoic acid synthesis (n=24), linked, unsubstituted (rxn10289), EC 2.7.8.12
   24 CDPglycerol + Diglucosyl-1,2 dipalmitoylglycerol -> 24 CMP + Palmitoyllipoteichoic acid (n=24), linked, unsubstituted  (cytosol)

406. palmitoyl-lipoteichoic acid synthesis (n=24), linked, glucose substituted (rxn10298), EC 2.4.1.52
   24 UDP-glucose + Palmitoyllipoteichoic acid (n=24), linked, unsubstituted -> 24 UDP + Palmitoyllipoteichoic acid (n=24), linked, glucose substituted  (cytosol)

407. myristoyl-lipoteichoic acid synthesis (n=24), linked, unsubstituted (rxn10290), EC 2.7.8.12
   24 CDPglycerol + Diglucosyl-1,2 dimyristoylglycerol -> 24 CMP + Myristoyllipoteichoic acid (n=24), linked, unsubstituted  (cytosol)

408. myristoyl-lipoteichoic acid synthesis (n=24), linked, glucose substituted (rxn10299), EC 2.4.1.52
   24 UDP-glucose + Myristoyllipoteichoic acid (n=24), linked, unsubstituted -> 24 UDP + Myristoyllipoteichoic acid (n=24), linked, glucose substituted  (cytosol)

409. stearoyl-lipoteichoic acid synthesis (n=24), linked, unsubstituted (rxn10291), EC 2.7.8.12
   24 CDPglycerol + Diglucosyl-1,2 distearoylglycerol -> 24 CMP + Stearoyllipoteichoic acid (n=24), linked, unsubstituted  (cytosol)

410. stearoyl-lipoteichoic acid synthesis (n=24), linked, glucose substituted (rxn10300), EC 2.4.1.52
   24 UDP-glucose + Stearoyllipoteichoic acid (n=24), linked, unsubstituted -> 24 UDP + Stearoyllipoteichoic acid (n=24), linked, glucose substituted  (cytosol)

411. isoheptadecanoyl-lipoteichoic acid synthesis (n=24), linked, unsubstituted (rxn10292), EC 2.7.8.12
   24 CDPglycerol + Diglucosyl-1,2 diisoheptadecanoylglycerol -> 24 CMP + Isoheptadecanoyllipoteichoic acid (n=24), linked, unsubstituted  (cytosol)

412. isoheptadecanoyl-lipoteichoic acid synthesis (n=24), linked, glucose substituted (rxn10301), EC 2.4.1.52
   24 UDP-glucose + Isoheptadecanoyllipoteichoic acid (n=24), linked, unsubstituted -> 24 UDP + Isoheptadecanoyllipoteichoic acid (n=24), linked, glucose substituted  (cytosol)

413. anteisoheptadecanoyl-lipoteichoic acid synthesis (n=24), linked, unsubstituted (rxn10293), EC 2.7.8.12
   24 CDPglycerol + Diglucosyl-1,2 dianteisoheptadecanoylglycerol -> 24 CMP + Anteisoheptadecanoyllipoteichoic acid (n=24), linked, unsubstituted  (cytosol)

414. anteisoheptadecanoyl-lipoteichoic acid synthesis (n=24), linked, glucose substituted (rxn10302), EC 2.4.1.52
   24 UDP-glucose + Anteisoheptadecanoyllipoteichoic acid (n=24), linked, unsubstituted -> 24 UDP + Anteisoheptadecanoyllipoteichoic acid (n=24), linked, glucose substituted  (cytosol)

415. isotetradecanoyl-lipoteichoic acid synthesis (n=24), linked, unsubstituted (rxn10294), EC 2.7.8.12
   24 CDPglycerol + Diglucosyl-1,2 diisotetradecanoylglycerol -> 24 CMP + Isotetradecanoyllipoteichoic acid (n=24), linked, unsubstituted  (cytosol)

416. isotetradecanoyl-lipoteichoic acid synthesis (n=24), linked, glucose substituted (rxn10303), EC 2.4.1.52
   24 UDP-glucose + Isotetradecanoyllipoteichoic acid (n=24), linked, unsubstituted -> 24 UDP + Isotetradecanoyllipoteichoic acid (n=24), linked, glucose substituted  (cytosol)

417. isopentadecanoyl-lipoteichoic acid synthesis (n=24), linked, unsubstituted (rxn10295), EC 2.7.8.12
   24 CDPglycerol + Diglucosyl-1,2 diisopentadecanoylglycerol -> 24 CMP + Isopentadecanoyllipoteichoic acid (n=24), linked, unsubstituted  (cytosol)

418. isopentadecanoyl-lipoteichoic acid synthesis (n=24), linked, glucose substituted (rxn10304), EC 2.4.1.52
   24 UDP-glucose + Isopentadecanoyllipoteichoic acid (n=24), linked, unsubstituted -> 24 UDP + Isopentadecanoyllipoteichoic acid (n=24), linked, glucose substituted  (cytosol)

419. anteisopentadecanoyl-lipoteichoic acid synthesis (n=24), linked, unsubstituted (rxn10296), EC 2.7.8.12
   24 CDPglycerol + Diglucosyl-1,2 dianteisopentadecanoylglycerol -> 24 CMP + Anteisopentadecanoyllipoteichoic acid (n=24), linked, unsubstituted  (cytosol)

420. anteisopentadecanoyl-lipoteichoic acid synthesis (n=24), linked, glucose substituted (rxn10305), EC 2.4.1.52
   24 UDP-glucose + Anteisopentadecanoyllipoteichoic acid (n=24), linked, unsubstituted -> 24 UDP + Anteisopentadecanoyllipoteichoic acid (n=24), linked, glucose substituted  (cytosol)

421. isohexadecanoyl-lipoteichoic acid synthesis (n=24), linked, unsubstituted (rxn10297), EC 2.7.8.12
   24 CDPglycerol + Diglucosyl-1,2 diisohexadecanoylglycerol -> 24 CMP + Isohexadecanoyllipoteichoic acid (n=24), linked, unsubstituted  (cytosol)

422. isohexadecanoyl-lipoteichoic acid synthesis (n=24), linked, glucose substituted (rxn10306), EC 2.4.1.52
   24 UDP-glucose + Isohexadecanoyllipoteichoic acid (n=24), linked, unsubstituted -> 24 UDP + Isohexadecanoyllipoteichoic acid (n=24), linked, glucose substituted  (cytosol)

423. S-Adenosyl-L-methionine:tRNA (guanine-N1-)-methyltransferase (rxn11548), EC 2.1.1.31
   S-Adenosyl-L-methionine + tRNA guanine -> S-Adenosyl-homocysteine + H+ + tRNA containing N1-methylguanine  (cytosol)

424. S-Adenosyl-L-methionine:tRNA (guanine-N7-)-methyltransferase (rxn11550), EC 2.1.1.33
   S-Adenosyl-L-methionine + tRNA guanine -> S-Adenosyl-homocysteine + tRNA containing N7-methylguanine  (cytosol)

425. 4-(phosphonooxy)threonine:NAD oxidoreductase (rxn11663), EC 1.1.1.262
   NAD + 4-(Phosphonooxy)-threonine <-> NADH + CO2 + 3-Amino-2-oxopropyl phosphate  (cytosol)

426. ferrochelatase (rxn12218)
   Fe2+ + Protoporphyrin <-> Heme + 2 H+  (cytosol)

427. adenine phosphoribosyltransferase (rxn12778), EC 2.4.2.7
   PPi + AICAR <-> PRPP + C04051  (cytosol)

428. 3-Hydroxybutyryl-CoA-hydratase (rxn13420)
   H2O + Crotonyl-CoA <-> 3-Hydroxybutyryl-CoA  (cytosol)

429. 3-Hydroxybutyryl-CoA-reductase (rxn13421)
   NAD + 3-Hydroxybutyryl-CoA <-> NADH + H+ + Acetoacetyl-CoA  (cytosol)

430. NADH dehydrogenase (methylmenaquinone7 & no proton) (rxn13728), EC 1.6.99.3
   NADH + H+ + methylmenaquinone 7 -> NAD + methymenaquinol 7  (cytosol)

431. proline oxidase (rxn13741), EC 1.5.1.2
   L-Proline + Ubiquinone-8 -> H+ + 1-Pyrroline-5-carboxylate + Ubiquinol-8  (cytosol)

432. Spermidine dehydrogenase (rxn13906)
   4-Aminobutanal + 1,3-Propanediamine + FADH2 -> H2O + FAD + Spermidine  (cytosol)

433. Spermidine acetyltransferase (N8) (rxn09265), EC 2.3.1.57
   Acetyl-CoA + Spermidine -> CoA + H+ + N8-Acetylspermidine  (cytosol)

434. Peptidoglycan subunit synthesis (rxn13936)
   2 Undecaprenyl-diphospho-N-acetylmuramoyl--N-acetylglucosamine-L-ala-D-glu-meso-2-6-diaminopimeloyl-D-ala-D-ala -> 2 H+ + 2 Bactoprenyl diphosphate + two linked disacharide pentapeptide murein units (uncrosslinked, middle of chain)  (cytosol)

435. ATP:N-acetyl-D-hexosamine 1-phosphotransferase (rxn14093), EC 2.7.1.162
   ATP + N-Acetyl-D-hexosamine <-> ADP + N-Acetyl-alpha-D-hexosamine 1-phosphate  (cytosol)

436. [enzyme]-S-sulfanylcysteine:tRNA-uridine sulfurtransferase(ATP-hydrolysing) (rxn14132), EC 2.8.1.4
   ATP + tRNA uridine + C15812 <-> PPi + AMP + C15811 + tRNA containing s2U  (cytosol)

437. 5,6,7,8-Tetrahydrofolate:NAD+ oxidoreductase (rxn00685), EC 1.5.1.3
   NAD + Tetrahydrofolate -> NADH + 3 H+ + Folate  (cytosol)

438. 5,6,7,8-Tetrahydrofolate:NADP+ oxidoreductase (rxn00687), EC 1.5.1.3
   NADP + Tetrahydrofolate -> NADPH + 3 H+ + Folate  (cytosol)

439. 5-Methyltetrahyfrofolate:(acceptor) oxidoreductase (rxn00909), EC 1.5.1.20, 1.7.99.5
   5-10-Methylenetetrahydrofolate + FADH2 <-> FAD + 5-Methyltetrahydrofolate  (cytosol)

440. Dihydrolipoamide:NAD+ oxidoreductase (rxn01241), EC 1.8.1.4
   NAD + Dihydrolipoamide <-> NADH + H+ + Lipoamide  (cytosol)

441. glycine-cleavage complex (lipoamide), mitochondrial (rxn09499), EC 1.4.4.2
   Glycine + H+ + Lipoamide <-> CO2 + S-aminomethyldihydrolipoamide  (cytosol)

442. glycine-cleavage system (lipoamide) irreversible, mitochondrial (rxn09498), EC 2.1.2.10
   Tetrahydrofolate + S-aminomethyldihydrolipoamide <-> NH3 + 5-10-Methylenetetrahydrofolate + Dihydrolipoamide  (cytosol)

443. TMDSf (rxn11007), EC 2.1.1.45
   5-10-Methylenetetrahydrofolate + dUMP + FMNH2 <-> FMN + Tetrahydrofolate + dTMP  (cytosol)